AGORA2 Clostridium clostridioforme 90A7: Glutathione metabolism
Organism: Clostridium clostridioforme 90A7
5 reactions and 9 genes.

- L-cysteinylglycine + H2O -> L-cysteine + Glycine in the cytosol. Alanyl Aminopeptidase (Cys-Gly) (EC 3.4.11.1, 3.4.11.2, 3.4.11.23, 3.4.13.-, 3.4.13.18), encoded by HMPREF1082_RS24500 or (HMPREF1082_RS01910 or HMPREF1082_RS13415) or HMPREF1082_RS09550.
- 5-oxoprolinate + ATP + 2 H2O -> ADP + L-glutamate + H+ + phosphate in the cytosol. 5-Oxoproline Amidohydrolase (ATP-Hydrolysing) (Ir) (EC 3.5.2.9), encoded by WP_002567929.1.
- L-cysteinylglycine + L-glutamate -> Reduced glutathione + H2O in the cytosol. Gamma-glutamyltransferase (EC 2.3.2.2), no gene assigned.
- CoA + Reduced glutathione + NADP+ <-> CoA-glutathione + NADPH in the cytosol. glutathione:NADP+ oxidoreductase (CoA-acylating), encoded by HMPREF1082_RS11085.
- N1,N8-Bis(glutathionyl)spermidine + Hydroperoxide <-> H2O + ROH + Trypanothione disulfide in the cytosol. trypanothione:hydroperoxide oxidoreductase, encoded by WP_002578066.1 or WP_002565565.1 or WP_002590121.1.

Genes: HMPREF1082_RS24500, HMPREF1082_RS01910, HMPREF1082_RS13415, HMPREF1082_RS09550, HMPREF1082_RS11085, WP_002567929.1, WP_002578066.1, WP_002565565.1, WP_002590121.1